# Cardiolipin Biosynthesis CL(a-13:0/i-20:0/a-17:0/i-22:0) (SMP0047906, PW048812)

Organism: Homo sapiens
Category: Disease

## Description
Cardiolipin (CL) is an important component of the inner mitochondrial membrane where it constitutes about 20% of the total lipid composition. It is essential for the optimal function of numerous enzymes that are involved in mitochondrial energy metabolism. (Wikipedia) Cardiolipin biosynthesis occurs mainly in the mitochondria, but there also exists an alternative synthesis route for CDP-diacylglycerol that takes place in the endoplasmic reticulum. This second route may supplement this pathway. All membrane-localized enzymes are coloured dark green in the image. First, dihydroxyacetone phosphate (or glycerone phosphate) from glycolysis is used by the cytosolic enzyme glycerol-3-phosphate dehydrogenase [NAD(+)] to synthesize sn-glycerol 3-phosphate. Second, the mitochondrial outer membrane enzyme glycerol-3-phosphate acyltransferase esterifies an acyl-group to the sn-1 position of sn-glycerol 3-phosphate to form 1-acyl-sn-glycerol 3-phosphate (lysophosphatidic acid or LPA). Third, the enzyme 1-acyl-sn-glycerol-3-phosphate acyltransferase converts LPA into phosphatidic acid (PA or 1,2-diacyl-sn-glycerol 3-phosphate) by esterifying an acyl-group to the sn-2 position of the glycerol backbone. PA is then transferred to the inner mitochondrial membrane to continue cardiolipin synthesis. Fourth, magnesium-dependent phosphatidate cytidylyltransferase catalyzes the conversion of PA into CDP-diacylglycerol. Fifth, CDP-diacylglycerol--glycerol-3-phosphate 3-phosphatidyltransferase synthesizes phosphatidylglycerophosphate (PGP). Sixth, phosphatidylglycerophosphatase and protein-tyrosine phosphatase dephosphorylates PGP to form phosphatidylglycerol (PG). Last, cardiolipin synthase catalyzes the synthesis of cardiolipin by transferring a phosphatidyl group from a second CDP-diacylglycerol to PG. It requires a divalent metal cation cofactor. Newly synthesized cardiolipins undergo remodeling, a process carried out by the enzyme tafazzin. A mutated tafazzin gene disrupts this post-synthetic remodeling and causes Barth syndrome (BTHS), an X-linked human disease (PMID: 16973164). BTHS patients seem to lack acyl specificity and consequently, many potential cardiolipin species can exist (PMID: 16226238).

## Steps
1. NADH + Dihydroxyacetone phosphate + Hydrogen Ion => NAD + Glycerol 3-phosphate; catalyst: Glycerol-3-phosphate dehydrogenase [NAD(+)], cytoplasmic (GPD1)
2. Anteisotridecanoyl-CoA + Glycerol 3-phosphate => Coenzyme A + LPA(a-13:0/0:0); catalyst: Glycerol-3-phosphate acyltransferase 1, mitochondrial (GPAM)
3. LPA(a-13:0/0:0) + Isoeicosanoyl-CoA => Coenzyme A + PA(a-13:0/i-20:0); catalyst: 1-acyl-sn-glycerol-3-phosphate acyltransferase epsilon (AGPAT5)
4. Cytidine triphosphate + PA(a-13:0/i-20:0) => CDP-DG(a-13:0/i-20:0) + Pyrophosphate; catalyst: Phosphatidate cytidylyltransferase 2 (CDS2); EC 2.7.7.41
5. CDP-DG(a-13:0/i-20:0) + Glycerol 3-phosphate => Cytidine monophosphate + PGP(a-13:0/i-20:0); catalyst: CDP-diacylglycerol--glycerol-3-phosphate 3-phosphatidyltransferase, mitochondrial (PGS1); EC 2.7.8.5
6. Water + PGP(a-13:0/i-20:0) => PG(a-13:0/i-20:0) + Phosphate; catalyst: Phosphatidylglycerophosphatase and protein-tyrosine phosphatase 1 (PTPMT1)
7. PG(a-13:0/i-20:0) + CDP-DG(a-17:0/i-22:0) => Cytidine monophosphate + CL(a-13:0/i-20:0/a-17:0/i-22:0); catalyst: Cardiolipin synthase (CRLS1)

## Linked pathways
Glycolysis via Dihydroxyacetone phosphate

## Proteins
Phosphatidate cytidylyltransferase 2 (CDS2, O95674); Cardiolipin synthase (CRLS1, Q9UJA2); CDP-diacylglycerol--glycerol-3-phosphate 3-phosphatidyltransferase, mitochondrial (PGS1, Q32NB8); Glycerol-3-phosphate acyltransferase 1, mitochondrial (GPAM, Q9HCL2); Glycerol-3-phosphate dehydrogenase [NAD(+)], cytoplasmic (GPD1, P21695); Phosphatidylglycerophosphatase and protein-tyrosine phosphatase 1 (PTPMT1, Q8WUK0); 1-acyl-sn-glycerol-3-phosphate acyltransferase epsilon (AGPAT5, Q9NUQ2)

## Metabolites
Anteisotridecanoyl-CoA; CDP-DG(a-13:0/i-20:0); CDP-DG(a-17:0/i-22:0); CL(a-13:0/i-20:0/a-17:0/i-22:0); Coenzyme A; Cytidine monophosphate; Cytidine triphosphate; Dihydroxyacetone phosphate; Glycerol 3-phosphate; Hydrogen Ion; Isoeicosanoyl-CoA; LPA(a-13:0/0:0); NAD; NADH; PA(a-13:0/i-20:0); PG(a-13:0/i-20:0); PGP(a-13:0/i-20:0); Phosphate; Pyrophosphate; Water

## References
PMID 16678169, PMID 21173190, PMID 22409430, PMID 18238778, PMID 16460752, PMID 24549054, PMID 7772607, PMID 14702039, PMID 17974005